Reactions with no subsystem in Lactiplantibacillus plantarum WCFS1 (part 2 of 3)
Subsystem of Generated from BioCyc Pathway/Genome Database (SystemsBioinformatics/pub-data), a genome-scale metabolic model of Lactiplantibacillus plantarum WCFS1. It holds 409 reactions and 250 genes.

139. RXN-15910-ALPHA-MALTOSE/WATER//GLC.25., EC 3.2.1.20
   alpha-maltose + H2O => 2 beta-D-glucopyranose  (CCO-CYTOSOL)
   Genes: (lp_3534) or (lp_0174)
   Note: BIOCYC: RXN-15910

140. RXN-15910-ALPHA-MALTOSE/WATER//ALPHA-GLUCOSE.35., EC 3.2.1.20
   alpha-maltose + H2O => 2 alpha-D-glucopyranose  (CCO-CYTOSOL)
   Genes: (lp_3534) or (lp_0174)
   Note: BIOCYC: RXN-15910

141. RXN-15910-ALPHA-MALTOSE/WATER//Glucopyranose.35., EC 3.2.1.20
   alpha-maltose + H2O => 2 D-glucopyranose  (CCO-CYTOSOL)
   Genes: (lp_3534) or (lp_0174)
   Note: BIOCYC: RXN-15910

142. RXN0-5183-MALTOTRIOSE/WATER//ALPHA-MALTOSE/ALPHA-GLUCOSE.47., EC 3.2.1.20
   maltotriose + H2O => alpha-D-glucopyranose + alpha-maltose  (CCO-CYTOSOL)
   Genes: (lp_3534) or (lp_0025) or (lp_0174)
   Note: BIOCYC: RXN0-5183

143. RXN0-5183-MALTOTRIOSE/WATER//ALPHA-MALTOSE/Glucopyranose.47., EC 3.2.1.20
   maltotriose + H2O => D-glucopyranose + alpha-maltose  (CCO-CYTOSOL)
   Genes: (lp_3534) or (lp_0025) or (lp_0174)
   Note: BIOCYC: RXN0-5183

144. RXN0-5183-MALTOTRIOSE/WATER//MALTOSE/GLC.31., EC 3.2.1.20
   maltotriose + H2O => beta-D-glucopyranose + maltose  (CCO-CYTOSOL)
   Genes: (lp_3534) or (lp_0025) or (lp_0174)
   Note: BIOCYC: RXN0-5183

145. Acetyl-CoA:maltose O-acetyltransferase, EC 2.3.1.79
   maltose + acetyl-CoA => 6-O-acetyl-alpha-D-glucopyranosyl-(1->4)-D-glucose + CoA  (CCO-CYTOSOL)
   Genes: lp_2878
   Note: BIOCYC: MALTACETYLTRAN-RXN

146. RXN-15910-MALTOSE/WATER//GLC.19., EC 3.2.1.20
   maltose + H2O => 2 beta-D-glucopyranose  (CCO-CYTOSOL)
   Genes: (lp_3534) or (lp_0174)
   Note: BIOCYC: RXN-15910

147. RXN-15910-MALTOSE/WATER//ALPHA-GLUCOSE.29., EC 3.2.1.20
   maltose + H2O => 2 alpha-D-glucopyranose  (CCO-CYTOSOL)
   Genes: (lp_3534) or (lp_0174)
   Note: BIOCYC: RXN-15910

148. alpha-D-Glucoside glucohydrolase, EC 3.2.1.20
   maltose + H2O => 2 D-glucopyranose  (CCO-CYTOSOL)
   Genes: (lp_3534) or (lp_0174)
   Note: BIOCYC: RXN-15910

149. RXN0-5183-MALTOTRIOSE/WATER//MALTOSE/ALPHA-GLUCOSE.41., EC 3.2.1.20
   maltotriose + H2O => alpha-D-glucopyranose + maltose  (CCO-CYTOSOL)
   Genes: (lp_3534) or (lp_0025) or (lp_0174)
   Note: BIOCYC: RXN0-5183

150. Maltodextrin glucosidase (maltotriose), EC 3.2.1.20
   maltotriose + H2O => D-glucopyranose + maltose  (CCO-CYTOSOL)
   Genes: (lp_3534) or (lp_0025) or (lp_0174)
   Note: BIOCYC: RXN0-5183

151. RXN-14281-MALTOPENTAOSE/WATER//MALTOTETRAOSE/ALPHA-GLUCOSE.49., EC 3.2.1.20
   maltopentaose + H2O => maltotetraose + alpha-D-glucopyranose  (CCO-CYTOSOL)
   Genes: (lp_3534) or (lp_0174)
   Note: BIOCYC: RXN-14281

152. Maltodextrin glucosidase (maltopentaose), EC 3.2.1.20
   maltopentaose + H2O => maltotetraose + D-glucopyranose  (CCO-CYTOSOL)
   Genes: (lp_3534) or (lp_0174)
   Note: BIOCYC: RXN-14281

153. Maltodextrin phosphorylase (maltopentaose), EC 2.4.1.1
   maltopentaose + phosphate => maltotetraose + alpha-D-glucopyranose 1-phosphate  (CCO-CYTOSOL)
   Genes: lp_0024
   Note: BIOCYC: RXN-14284

154. RXN-14282-MALTOHEXAOSE/WATER//MALTOPENTAOSE/ALPHA-GLUCOSE.48., EC 3.2.1.20
   maltohexaose + H2O => maltopentaose + alpha-D-glucopyranose  (CCO-CYTOSOL)
   Genes: (lp_3534) or (lp_0174)
   Note: BIOCYC: RXN-14282

155. Maltodextrin glucosidase (maltohexaose), EC 3.2.1.20
   maltohexaose + H2O => maltopentaose + D-glucopyranose  (CCO-CYTOSOL)
   Genes: (lp_3534) or (lp_0174)
   Note: BIOCYC: RXN-14282

156. Maltodextrin phosphorylase (maltohexaose), EC 2.4.1.1
   maltohexaose + phosphate => maltopentaose + alpha-D-glucopyranose 1-phosphate  (CCO-CYTOSOL)
   Genes: lp_0024
   Note: BIOCYC: RXN-14285

157. RXN-14283-CPD0-1133/WATER//MALTOHEXAOSE/ALPHA-GLUCOSE.44., EC 3.2.1.20
   maltoheptaose + H2O => maltohexaose + alpha-D-glucopyranose  (CCO-CYTOSOL)
   Genes: (lp_3534) or (lp_0174)
   Note: BIOCYC: RXN-14283

158. RXN-14283, EC 3.2.1.20
   maltoheptaose + H2O => maltohexaose + D-glucopyranose  (CCO-CYTOSOL)
   Genes: (lp_3534) or (lp_0174)
   Note: BIOCYC: RXN-14283

159. RXN-17784, EC 1.3.8.-
   an oxidized electron-transfer flavoprotein + cis-vaccenoyl-CoA + H+ => (2E,11Z)-octadecenoyl-CoA + a reduced electron-transfer flavoprotein  (CCO-CYTOSOL)
   Genes: lp_0163
   Note: BIOCYC: RXN-17784

160. RXN-17792, EC 1.3.8.-
   (7Z)-tetradecenoyl-CoA + an oxidized electron-transfer flavoprotein + H+ => (2E,7Z)-tetradecenoyl-CoA + a reduced electron-transfer flavoprotein  (CCO-CYTOSOL)
   Genes: lp_0163
   Note: BIOCYC: RXN-17792

161. RXN-17775, EC 1.3.8.-
   oleoyl-CoA + an oxidized electron-transfer flavoprotein + H+ => (2E,9Z)-octadecenoyl-CoA + a reduced electron-transfer flavoprotein  (CCO-CYTOSOL)
   Genes: lp_0163
   Note: BIOCYC: RXN-17775

162. RXN-17783, EC 1.3.8.-
   (5Z)-tetradecenoyl-CoA + an oxidized electron-transfer flavoprotein + H+ => (2E,5Z)-tetradecenoyl-CoA + a reduced electron-transfer flavoprotein  (CCO-CYTOSOL)
   Genes: lp_0163
   Note: BIOCYC: RXN-17783

163. RXN-17779, EC 1.3.8.-
   (7Z)-hexadecenoyl-CoA + an oxidized electron-transfer flavoprotein + H+ => (2E,7Z)-hexadecenoyl-CoA + a reduced electron-transfer flavoprotein  (CCO-CYTOSOL)
   Genes: lp_0163
   Note: BIOCYC: RXN-17779

164. RXN-17788, EC 1.3.8.-
   palmitoleoyl-CoA + an oxidized electron-transfer flavoprotein + H+ => (2E,9Z)-hexadecenoyl-CoA + a reduced electron-transfer flavoprotein  (CCO-CYTOSOL)
   Genes: lp_0163
   Note: BIOCYC: RXN-17788

165. RXN-17796, EC 1.3.8.-
   (5Z)-dodecenoyl-CoA + an oxidized electron-transfer flavoprotein + H+ => (2E,5Z)-dodecenoyl-CoA + a reduced electron-transfer flavoprotein  (CCO-CYTOSOL)
   Genes: lp_0163
   Note: BIOCYC: RXN-17796

166. 9-cis,12-cis-Octadecadienoate delta12-cis-delta11-trans-isomerase, EC 5.2.1.5
   linoleate <=> 9-cis,11-trans-octadecadienoate  (CCO-CYTOSOL)
   Genes: lp_0139
   Note: BIOCYC: LINOLEATE-ISOMERASE-RXN

167. RXN-12587
   an unsulfurated + an [L-cysteine desulfurase]-S-sulfanyl-L-cysteine <=> a sulfurated + an [L-cysteine desulfurase]-L-cysteine  (CCO-CYTOSOL)
   Genes: (lp_1470) or (lp_2180) or (lp_2326)
   Note: BIOCYC: RXN-12587

168. RXN0-5468, EC 1.11.1.15
   a reduced thioredoxin + an organic hydroperoxide => an oxidized thioredoxin + an alcohol + H2O  (CCO-CYTOSOL)
   Genes: lp_2323
   Note: BIOCYC: RXN0-5468

169. chloro-purine nucleoside phosphorylase, EC 2.4.2.1
   5'-chloro-5'-deoxyadenosine + phosphate <=> 5-chloro-5-deoxyribose 1-phosphate + adenine  (CCO-CYTOSOL)
   Genes: lp_0125
   Note: BIOCYC: RXN-11715

170. 5'-deoxy-5'-fluoroadenosine phosphorylase, EC 2.4.2.1
   5'-deoxy-5'-fluoroadenosine + phosphate <=> 5-fluoro-5-deoxy-D-ribose 1-phosphate + adenine  (CCO-CYTOSOL)
   Genes: lp_0125
   Note: BIOCYC: RXN-11743

171. RXN-7001-ADENOSINE/ARSENATE//ADENINE/RIBOSE-1-ARSENATE.46., EC 2.4.2.1
   adenosine + arsenate <=> ribose-1-arsenate + adenine  (CCO-CYTOSOL)
   Genes: lp_0125
   Note: BIOCYC: RXN-7001

172. RXN-15139
   2 hydroxyl radical + adenine => isoguanine + H2O  (CCO-CYTOSOL)
   Note: BIOCYC: RXN-15139

173. RXN-7001-INOSINE/ARSENATE//HYPOXANTHINE/RIBOSE-1-ARSENATE.49., EC 2.4.2.1
   inosine + arsenate <=> ribose-1-arsenate + hypoxanthine  (CCO-CYTOSOL)
   Genes: lp_0125
   Note: BIOCYC: RXN-7001

174. RXN-7001-GUANOSINE/ARSENATE//GUANINE/RIBOSE-1-ARSENATE.46., EC 2.4.2.1
   arsenate + guanosine <=> ribose-1-arsenate + guanine  (CCO-CYTOSOL)
   Genes: lp_0125
   Note: BIOCYC: RXN-7001

175. Q-insertase, EC 2.4.2.29
   a guanine34 in tRNA + queuine => a queuosine34 in tRNA + guanine  (CCO-CYTOSOL)
   Genes: lp_2282
   Note: BIOCYC: QUEUOSINE-TRNA-RIBOSYLTRANSFERASE-RXN

176. XTP pyrophosphohydrolase, EC 3.6.1.66
   XTP + H2O <=> XMP + H+ + diphosphate  (CCO-CYTOSOL)
   Genes: (lp_2267) or (lp_0119) or (lp_2114)
   Note: BIOCYC: RXN0-1603

177. NUCLEOTIDE-PYROPHOSPHATASE-RXN-UTP/WATER//UMP/PPI/PROTON.26., EC 3.6.1.9
   UTP + H2O <=> UMP + H+ + diphosphate  (CCO-CYTOSOL)
   Genes: (lp_2114) or (lp_0119)
   Note: BIOCYC: NUCLEOTIDE-PYROPHOSPHATASE-RXN

178. NUCLEOTIDE-PYROPHOSPHATASE-RXN-TTP/WATER//TMP/PPI/PROTON.26., EC 3.6.1.9
   dTTP + H2O <=> dTMP + H+ + diphosphate  (CCO-CYTOSOL)
   Genes: (lp_2114) or (lp_0119)
   Note: BIOCYC: NUCLEOTIDE-PYROPHOSPHATASE-RXN

179. NUCLEOTIDE-PYROPHOSPHATASE-RXN-CTP/WATER//CMP/PPI/PROTON.26., EC 3.6.1.9
   CTP + H2O <=> CMP + H+ + diphosphate  (CCO-CYTOSOL)
   Genes: (lp_2114) or (lp_0119)
   Note: BIOCYC: NUCLEOTIDE-PYROPHOSPHATASE-RXN

180. 3.4.13.9-RXN
   a dipeptide with proline at the C-terminal + H2O => L-proline + a proteinogenic amino acid  (CCO-CYTOSOL)
   Genes: lp_2258
   Note: BIOCYC: 3.4.13.9-RXN

181. ATP:4-methyl-5-(2-hydroxyethyl)-thiazole 2-phosphotransferase, EC 2.7.1.50
   5-(2-hydroxyethyl)-4-methylthiazole + ATP => 4-methyl-5-(2-phosphooxyethyl)thiazole + H+ + ADP  (CCO-CYTOSOL)
   Genes: lp_0113
   Note: BIOCYC: THIAZOLSYN3-RXN

182. 2-Methyl-4-amino-5-hydroxymethylpyrimidine-diphosphate:4-methyl-5-, EC 2.5.1.3
   4-methyl-5-(2-phosphooxyethyl)thiazole + 4-amino-2-methyl-5-(diphosphomethyl)pyrimidine + H+ => thiamine phosphate + diphosphate  (CCO-CYTOSOL)
   Genes: lp_0115
   Note: BIOCYC: THI-P-SYN-RXN

183. ATP:[L-glutamate:ammonia ligase (ADP-forming)] adenylyltransferase, EC 2.7.7.42
   a [glutamine-synthetase]-L-tyrosine + ATP <=> a [glutamine synthetase]-O4-(5'-adenylyl)-L-tyrosine + diphosphate  (CCO-CYTOSOL)
   Genes: lp_0098
   Note: BIOCYC: GSADENYLATION-RXN

184. 23S rRNA (guanine745-N1)-methyltransferase, EC 2.1.1.187
   a guanine745 in 23S rRNA + S-adenosyl-L-methionine => an N1-methylguanine745 in 23S rRNA + S-adenosyl-L-homocysteine + H+  (CCO-CYTOSOL)
   Genes: lp_2215
   Note: BIOCYC: RXN-11573

185. RXN0-5375
   methyl red + 2 NADH + 2 H+ => anthranilate + N,N-dimethyl-1,4-phenylenediamine + 2 NAD+  (CCO-CYTOSOL)
   Genes: (lp_0955) or (lp_0075)
   Note: BIOCYC: RXN0-5375

186. PPT-phosphatase, EC 3.1.3.48
   a [protein]-L-tyrosine phosphate + H2O => a [protein]-L-tyrosine + phosphate  (CCO-CYTOSOL)
   Genes: (lp_2735) or (lp_3272) or (lp_0069)
   Note: BIOCYC: PROTEIN-TYROSINE-PHOSPHATASE-RXN

187. Acetoacetate carboxy-lyase, EC 4.1.1.4
   acetoacetate + H+ <=> acetone + CO2  (CCO-CYTOSOL)
   Genes: lp_0061
   Note: BIOCYC: ACETOACETATE-DECARBOXYLASE-RXN

188. RXN0-1441-ADENOSINE_DIPHOSPHATE_RIBOSE/WATER//AMP/CPD-16551/PROTON.57., EC 3.6.1.13, 3.6.1.53
   ADP-D-ribose + H2O => beta-D-ribose 5-phosphate + 2 H+ + AMP  (CCO-CYTOSOL)
   Genes: lp_2183
   Note: BIOCYC: RXN0-1441

189. RXN0-1441-ADENOSINE_DIPHOSPHATE_RIBOSE/WATER//AMP/CPD-15318/PROTON.57., EC 3.6.1.13, 3.6.1.53
   ADP-D-ribose + H2O => alpha-D-ribose 5-phosphate + 2 H+ + AMP  (CCO-CYTOSOL)
   Genes: lp_2183
   Note: BIOCYC: RXN0-1441

190. ADPribose ribophosphohydrolase, EC 3.6.1.13, 3.6.1.53
   ADP-D-ribose + H2O => D-ribofuranose 5-phosphate + 2 H+ + AMP  (CCO-CYTOSOL)
   Genes: lp_2183
   Note: BIOCYC: RXN0-1441

191. RXN-14963, EC 1.3.5.4
   a rhodoquinol [CCO-CYTOSOL] + fumarate [CCO-IN] => a rhodoquinone [CCO-CYTOSOL] + succinate [CCO-IN]
   Genes: (lp_0952) or (lp_1113) or (lp_1425) or (lp_3125) or (lp_3491) or (lp_0055)
   Note: BIOCYC: RXN-14963

192. FRD, EC 1.3.5.4
   fumarate [CCO-IN] + a menaquinol [CCO-CYTOSOL] => succinate [CCO-IN] + a menaquinone [CCO-CYTOSOL]
   Genes: (lp_0952) or (lp_1113) or (lp_1425) or (lp_3125) or (lp_3491) or (lp_0055)
   Note: BIOCYC: R601-RXN

193. RXN-1241-CONIFERYL-ALDEHYDE/NADP/WATER//FERULIC-ACID/NADPH/PROTON.57., EC 1.2.1.68
   coniferaldehyde + NADP+ + H2O <=> ferulate + NADPH + 2 H+  (CCO-CYTOSOL)
   Genes: lp_0047
   Note: BIOCYC: RXN-1241

194. RXN-1241-CONIFERYL-ALDEHYDE/NAD/WATER//FERULIC-ACID/NADH/PROTON.55., EC 1.2.1.68
   coniferaldehyde + NAD+ + H2O <=> ferulate + NADH + 2 H+  (CCO-CYTOSOL)
   Genes: lp_0047
   Note: BIOCYC: RXN-1241

195. RXN-14286, EC 2.4.1.1
   maltoheptaose + phosphate => maltohexaose + alpha-D-glucopyranose 1-phosphate  (CCO-CYTOSOL)
   Genes: lp_0024
   Note: BIOCYC: RXN-14286

196. RXN-10949, EC 3.1.3.25
   1D-myo-inositol 6-monophosphate + H2O => myo-inositol + phosphate  (CCO-CYTOSOL)
   Genes: lp_2147
   Note: BIOCYC: RXN-10954

197. myo-Inositol 4-phosphate phosphahydrolase, EC 3.1.3.25
   1D-myo-inositol 4-monophosphate + H2O => myo-inositol + phosphate  (CCO-CYTOSOL)
   Genes: lp_2147
   Note: BIOCYC: RXN-10952

198. RXN-10953, EC 3.1.3.25
   1D-myo-inositol 5-monophosphate + H2O => myo-inositol + phosphate  (CCO-CYTOSOL)
   Genes: lp_2147
   Note: BIOCYC: RXN-10953

199. myo-Inositol 1-phosphate phosphahydrolase, EC 3.1.3.25
   1D-myo-inositol 1-monophosphate + H2O => myo-inositol + phosphate  (CCO-CYTOSOL)
   Genes: lp_2147
   Note: BIOCYC: RXN0-5408

200. RXN-10949, EC 3.1.3.25
   1D-myo-inositol 2-monophosphate + H2O => myo-inositol + phosphate  (CCO-CYTOSOL)
   Genes: lp_2147
   Note: BIOCYC: RXN-7253

201. RXN-12541
   2 oxygen + 2 Fe2+ => 2 superoxide + 2 Fe3+  (CCO-CYTOSOL)
   Note: BIOCYC: RXN-12541

202. RXN-14056
   (R)-methylmalonate-semialdehyde <=> (S)-methylmalonate-semialdehyde  (CCO-CYTOSOL)
   Note: BIOCYC: RXN-14056

203. RXN-17753
   carbamoyl phosphate => cyanate + H+ + phosphate  (CCO-CYTOSOL)
   Note: BIOCYC: RXN-17753

204. RXN-12354, EC 5.3.2.-
   (2Z,4E)-2-hydroxyhexa-2,4-dienedioate => 4-oxalocrotonate  (CCO-CYTOSOL)
   Note: BIOCYC: RXN-12354

205. ATP:pantetheine-4'-phosphate adenylyltransferase, EC 2.7.7.3
   4'-phosphopantetheine + H+ + ATP <=> 3'-dephospho-CoA + diphosphate  (CCO-CYTOSOL)
   Genes: lp_2133
   Note: BIOCYC: PANTEPADENYLYLTRAN-RXN

206. ATP:dephospho-CoA 3'-phosphotransferase, EC 2.7.1.24
   3'-dephospho-CoA + ATP <=> CoA + H+ + ADP  (CCO-CYTOSOL)
   Genes: lp_1510
   Note: BIOCYC: DEPHOSPHOCOAKIN-RXN

207. RXN-12753
   NADH + H2O => (S)-NADHX  (CCO-CYTOSOL)
   Note: BIOCYC: RXN-12753

208. RXN0-7080
   2 hydroxyl radical + CTP => 5-hydroxy-CTP + H2O  (CCO-CYTOSOL)
   Note: BIOCYC: RXN0-7080

209. RXN-14371, EC 2.4.1.18
   a 1,4-alpha-D-glucan => a (1,6)-alpha-D-glucosyl-(1,4)-alpha-glucan  (CCO-CYTOSOL)
   Genes: lp_0020
   Note: BIOCYC: RXN-14371

210. RXN-16765
   NADPH => 1,2-dihydro-beta-NADP  (CCO-CYTOSOL)
   Note: BIOCYC: RXN-16765

211. 1-(5'-Phosphoribosyl)-5-amino-4-imidazolecarboxamide:pyrophosphate, EC 2.4.2.7
   5-amino-4-imidazolecarboxyamide + 5-phospho-alpha-D-ribose 1-diphosphate => 5-amino-1-(5-phospho-D-ribosyl)imidazole-4-carboxamide + diphosphate  (CCO-CYTOSOL)
   Genes: lp_2086
   Note: BIOCYC: RXN-14270

212. RXN-19022
   gamma-L-glutamyl 5-phosphate => 5-oxo-L-proline + H+ + phosphate  (CCO-CYTOSOL)
   Note: BIOCYC: RXN-19022

213. RXN-14409-CPD-15590//GALACTOSE.21.
   aldehydo-D-galactose <=> beta-D-galactose  (CCO-CYTOSOL)
   Note: BIOCYC: RXN-14409

214. RXN-14409-CPD-15590//ALPHA-D-GALACTOSE.29.
   aldehydo-D-galactose <=> alpha-D-galactose  (CCO-CYTOSOL)
   Note: BIOCYC: RXN-14409

215. RXN-14409
   aldehydo-D-galactose <=> D-galactopyranose  (CCO-CYTOSOL)
   Note: BIOCYC: RXN-14409

216. RXN-12754
   NADH + H2O => (R)-NADHX  (CCO-CYTOSOL)
   Note: BIOCYC: RXN-12754

217. (S)-3-Hydroxy-3-methylglutaryl-CoA acetoacetyl-CoA-lyase, EC 2.3.3.10
   acetoacetyl-CoA + acetyl-CoA + H2O <=> (S)-3-hydroxy-3-methylglutaryl-CoA + CoA + H+  (CCO-CYTOSOL)
   Genes: lp_2067
   Note: BIOCYC: HYDROXYMETHYLGLUTARYL-COA-SYNTHASE-RXN

218. RXN-11409
   2 hydroxyl radical + GTP => 8-oxo-GTP + H2O  (CCO-CYTOSOL)
   Note: BIOCYC: RXN-11409

219. RXN-10016
   autoinducer 2 => (2S,4S)-2-methyl-2,4-dihydroxydihydrofuran-3-one  (CCO-CYTOSOL)
   Note: BIOCYC: RXN-10016

220. RXN-10018
   (2S,4S)-2-methyl-2,4-dihydroxydihydrofuran-3-one + H2O => (2S,4S)-2-methyl-2,3,3,4-tetrahydroxytetrahydrofuran  (CCO-CYTOSOL)
   Note: BIOCYC: RXN-10018

221. rxn03012, EC 3.5.99.-
   (S)-2,3,4,5-tetrahydrodipicolinate + H+ + H2O <=> L-alpha-amino-epsilon-keto-pimelate  (CCO-CYTOSOL)
   Note: BIOCYC: RXN-4821

222. RXN-8315
   sulfite + H+ <=> hydrogensulfite  (CCO-CYTOSOL)
   Note: BIOCYC: RXN-8315

223. phosphatidate cytidylyltransferase, EC 2.7.7.41
   a 2,3,4-saturated 1,2-diacyl-sn-glycerol 3-phosphate + CTP + H+ => a CDP-2,3,4-saturated-diacylglycerol + diphosphate  (CCO-CYTOSOL)
   Genes: lp_2050
   Note: BIOCYC: RXN0-5515

224. RXN-13329
   2-iminoacetate + H+ + H2O => glyoxylate + ammonium  (CCO-CYTOSOL)
   Note: BIOCYC: RXN-13329

225. RXN-18031
   carbonic acid <=> hydrogencarbonate + H+  (CCO-CYTOSOL)
   Note: BIOCYC: RXN-18031

226. Carbonic acid hydro-lyase, EC 4.2.1.1
   hydrogencarbonate + H+ <=> CO2 + H2O  (CCO-CYTOSOL)
   Genes: lp_2736
   Note: BIOCYC: RXN0-5224

227. RXN-18032
   hydrogencarbonate <=> carbonate + H+  (CCO-CYTOSOL)
   Note: BIOCYC: RXN-18032

228. Acetyl-CoA:carbon-dioxide ligase (ADP-forming), EC 6.4.1.2
   hydrogencarbonate + acetyl-CoA + ATP => malonyl-CoA + H+ + ADP + phosphate  (CCO-CYTOSOL)
   Genes: (lp_1676) or (lp_1678) or (lp_1679) or (lp_1680) or (lp_0362) or (lp_0589) or (lp_0590) or (lp_0591) or (lp_0592)
   Note: BIOCYC: ACETYL-COA-CARBOXYLTRANSFER-RXN

229. 2-Aminoacrylate aminohydrolase
   2-aminoprop-2-enoate + H2O => pyruvate + ammonium  (CCO-CYTOSOL)
   Note: BIOCYC: RXN-8899

230. RXN-7282, EC 5.3.2.-
   2-oxopent-4-enoate <=> (2Z)-2-hydroxypenta-2,4-dienoate  (CCO-CYTOSOL)
   Note: BIOCYC: RXN-7282

231. RXN-13459, EC 5.3.2.6
   (2Z)-2-hydroxypenta-2,4-dienoate <=> (3E)-2-oxopent-3-enoate  (CCO-CYTOSOL)
   Note: BIOCYC: RXN-13459

232. carbamate hydro-lyase
   carbamate + 2 H+ => CO2 + ammonium  (CCO-CYTOSOL)
   Note: BIOCYC: RXN0-5222

233. S-(hydroxymethyl)glutathione synthase, EC 4.4.1.22
   S-(hydroxymethyl)glutathione <=> formaldehyde + glutathione  (CCO-CYTOSOL)
   Note: BIOCYC: RXN-2961

234. formaldehyde thf binding
   formaldehyde + a tetrahydrofolate => a 5,10-methylenetetrahydrofolate + H2O  (CCO-CYTOSOL)
   Note: BIOCYC: RXN-2881

235. RXN-11811
   ammonia + H+ <=> ammonium  (CCO-CYTOSOL)
   Note: BIOCYC: RXN-11811

236. 3.2.1.130-RXN
   GlcMan9GlcNAc2-[protein] + H2O => Man8GlcNAc2-[protein] (isomer 8A1,2,3B1,2) + D-glucosyl-alpha(1->3)- alpha-D-mannose  (CCO-CYTOSOL)
   Genes: lp_3634
   Note: BIOCYC: 3.2.1.130-RXN

237. RXN-18919
   Man8GlcNAc2-[protein] (isomer 8A1,2,3B1,2) + H2O => Man7GlcNAc2-[protein] (isomer 7A1,2,3B2) + beta-D-mannopyranose  (CCO-CYTOSOL)
   Genes: lp_3634
   Note: BIOCYC: RXN-18919

238. RXN-18923, EC 3.2.1.113
   Man9GlcNAc2-[protein] (isomer 9A1,2,3B1,2,3) + H2O <=> Man8GlcNAc2-[protein] (isomer 8A1,2,3B2,3) + beta-D-mannopyranose  (CCO-CYTOSOL)
   Genes: lp_3634
   Note: BIOCYC: RXN-18923

239. RXN-18924, EC 3.2.1.113
   Man8GlcNAc2-[protein] (isomer 8A1,2,3B2,3) + H2O => Man7GlcNAc2-[protein] (isomer 7A1,2,3B2) + beta-D-mannopyranose  (CCO-CYTOSOL)
   Genes: lp_3634
   Note: BIOCYC: RXN-18924

240. RXN-18920
   Man7GlcNAc2-[protein] (isomer 7A1,2,3B2) + H2O => Man6GlcNAc2-[protein] (isomer 6A1,2B2) + beta-D-mannopyranose  (CCO-CYTOSOL)
   Genes: lp_3634
   Note: BIOCYC: RXN-18920

241. RXN-18921
   Man6GlcNAc2-[protein] (isomer 6A1,2B2) + H2O => Man5GlcNAc2-[protein] (isomer 5A1,2) + beta-D-mannopyranose  (CCO-CYTOSOL)
   Genes: lp_3634
   Note: BIOCYC: RXN-18921

242. RXN-18930, EC 3.2.1.113
   Man8GlcNAc2-[protein] (isomer 8A1,2,3B1,2) + H2O => Man7GlcNAc2-[protein] (isomer 7A1,2B1,2) + beta-D-mannopyranose  (CCO-CYTOSOL)
   Genes: lp_3634
   Note: BIOCYC: RXN-18930

243. RXN-18931, EC 3.2.1.113
   Man7GlcNAc2-[protein] (isomer 7A1,2B1,2) + H2O => Man6GlcNAc2-[protein] (isomer 6A1,2B2) + beta-D-mannopyranose  (CCO-CYTOSOL)
   Genes: lp_3634
   Note: BIOCYC: RXN-18931

244. PSUI, EC 5.4.99.12
   a uridine38-40 in tRNA <=> a pseudouridine38-40 in tRNA  (CCO-CYTOSOL)
   Genes: (lp_1076) or (lp_2032)
   Note: BIOCYC: TRNA-PSEUDOURIDINE-SYNTHASE-I-RXN

245. RXN-14904
   alpha-D-ribofuranose <=> beta-D-ribofuranose  (CCO-CYTOSOL)
   Note: BIOCYC: RXN-14904

246. ribose pyranase
   beta-D-ribofuranose <=> aldehydo-D-ribose  (CCO-CYTOSOL)
   Note: BIOCYC: RXN0-5305

247. RXN-14883
   aldehydo-D-ribose <=> D-ribopyranose  (CCO-CYTOSOL)
   Note: BIOCYC: RXN-14883

248. RXN-18911, EC 3.2.1.113
   Man9GlcNAc2-[protein] (isomer 9A1,2,3B1,2,3) + 4 H2O => Man5GlcNAc2-[protein] (isomer 5A1,2) + 4 beta-D-mannopyranose  (CCO-CYTOSOL)
   Genes: lp_3634
   Note: BIOCYC: RXN-18911

249. RXN-18922
   Man9GlcNAc2-[protein] (isomer 9A1,2,3B1,2,3) + H2O => beta-D-mannopyranose + Man8GlcNAc2-[protein] (isomer 8A1,2,3B1,2)  (CCO-CYTOSOL)
   Genes: lp_3634
   Note: BIOCYC: RXN-18922

250. cis-delta21-3-oxo-C40:1-[acyl-carrier protein] reductase, EC 1.1.1.-
   a cis-delta21-3-oxo-C40:1-[acp] + NADPH + H+ => a cis-delta21-3-hydroxyC40:1-[acp] + NADP+  (CCO-CYTOSOL)
   Genes: (lp_2764) or (lp_1674)
   Note: BIOCYC: RXN1G-287

251. RXN-18926
   Man8GlcNAc2-[protein] (isomer 8A1,2,3B1,3) + H2O => Man7GlcNAc2-protein (isomer 7A1,2,3B1) + beta-D-mannopyranose  (CCO-CYTOSOL)
   Genes: lp_3634
   Note: BIOCYC: RXN-18926

252. RXN-18929
   Man7GlcNAc2-protein (isomer 7A1,2,3B1) + H2O => Man6GlcNAc2-[protein] (isomer 6A1,2,3) + beta-D-mannopyranose  (CCO-CYTOSOL)
   Genes: lp_3634
   Note: BIOCYC: RXN-18929

253. RXN-18918
   Man6GlcNAc2-[protein] (isomer 6A1,2,3) + H2O => Man5GlcNAc2-[protein] (isomer 5A1,2) + beta-D-mannopyranose  (CCO-CYTOSOL)
   Genes: lp_3634
   Note: BIOCYC: RXN-18918

254. RXN-18927, EC 3.2.1.113
   Man7GlcNAc2-protein (isomer 7A1,2,3B1) + H2O => Man6GlcNAc2-[protein] (isomer 6A1,2B1) + beta-D-mannopyranose  (CCO-CYTOSOL)
   Genes: lp_3634
   Note: BIOCYC: RXN-18927

255. RXN-18928, EC 3.2.1.113
   Man6GlcNAc2-[protein] (isomer 6A1,2B1) + H2O => Man5GlcNAc2-[protein] (isomer 5A1,2) + beta-D-mannopyranose  (CCO-CYTOSOL)
   Genes: lp_3634
   Note: BIOCYC: RXN-18928

256. RXN-18910, EC 3.2.1.113
   Man8GlcNAc2-[protein] (isomer 8A1,2,3B1,3) + 3 H2O => Man5GlcNAc2-[protein] (isomer 5A1,2) + 3 beta-D-mannopyranose  (CCO-CYTOSOL)
   Genes: lp_3634
   Note: BIOCYC: RXN-18910

257. cis-delta19-3-oxo-C38:1-[acyl-carrier protein] reductase, EC 1.1.1.-
   a cis-delta19-3-oxo-C38:1-[acp] + NADPH + H+ => a cis-delta19-3-hydroxyC38:1-[acp] + NADP+  (CCO-CYTOSOL)
   Genes: (lp_2764) or (lp_1674)
   Note: BIOCYC: RXN1G-1053

258. cis-delta17-3-oxo-C36:1-[acyl-carrier protein] reductase, EC 1.1.1.-
   a cis-delta17-3-oxo-C36:1-[acp] + NADPH + H+ => a cis-delta17-3-hydroxyC36:1-[acp] + NADP+  (CCO-CYTOSOL)
   Genes: (lp_2764) or (lp_1674)
   Note: BIOCYC: RXN1G-881

259. cis-delta15-3-oxo-C34:1-[acyl-carrier protein] reductase, EC 1.1.1.-
   a cis-delta15-3-oxo-C34:1-[acp] + NADPH + H+ => a cis-delta15-3-hydroxyC34:1-[acp] + NADP+  (CCO-CYTOSOL)
   Genes: (lp_2764) or (lp_1674)
   Note: BIOCYC: RXN1G-358

260. RXN-15041, EC 3.1.1.96
   a D-aminoacyl-[tRNA] + H2O => a D-amino acid + an uncharged tRNA + H+  (CCO-CYTOSOL)
   Genes: lp_1986
   Note: BIOCYC: RXN-15041

261. cis-delta13-3-oxo-C32:1-[acyl-carrier protein] reductase, EC 1.1.1.-
   a cis-delta13-3-oxo-C32:1-[acp] + NADPH + H+ => a cis-delta13-3-hydroxyC32:1-[acp] + NADP+  (CCO-CYTOSOL)
   Genes: (lp_2764) or (lp_1674)
   Note: BIOCYC: RXN1G-260

262. RXN-18917, EC 3.2.1.113
   Man7GlcNAc2-[protein] (isomer 7A1,2,3B3) + H2O => Man6GlcNAc2-[protein] (isomer 6A1,2,3) + beta-D-mannopyranose  (CCO-CYTOSOL)
   Genes: lp_3634
   Note: BIOCYC: RXN-18917

263. cis-delta11-3-oxo-C30:1-[acyl-carrier protein] reductase, EC 1.1.1.-
   a cis-delta11-3-oxo-C30:1-[acp] + NADPH + H+ => a cis-delta11-3-hydroxyC30:1-[acp] + NADP+  (CCO-CYTOSOL)
   Genes: (lp_2764) or (lp_1674)
   Note: BIOCYC: RXN1G-163

264. cis-delta9-3-oxo-C28:1-[acyl-carrier protein] reductase, EC 1.1.1.-
   a (9Z)-3-oxooctacos-9-enoyl-[acp] + NADPH + H+ => a cis-delta9-3-hydroxyC28:1-[acp] + NADP+  (CCO-CYTOSOL)
   Genes: (lp_2764) or (lp_1674)
   Note: BIOCYC: RXN1G-240

265. cis-delta7-3-oxo-C26:1-[acyl-carrier protein] reductase, EC 1.1.1.-
   a (7Z)-3-oxohexacos-7-enoyl-[acp] + NADPH + H+ => a (3R,7Z)-3-hydroxyhexacos-7-enoyl-[acp] + NADP+  (CCO-CYTOSOL)
   Genes: (lp_2764) or (lp_1674)
   Note: BIOCYC: RXN1G-364

266. NADH dehydrogenase (Menaquinone 7 & cpd00418 proton), EC 1.6.5.2
   NAD(P)H [CCO-IN] + an electron-transfer quinone [CCO-CYTOSOL] + H+ [CCO-IN] => NAD(P)+ [CCO-IN] + an electron-transfer quinol [CCO-CYTOSOL]
   Genes: lp_1918
   Note: BIOCYC: NQOR-RXN

267. cis-delta5-3-oxo-C24:1-[acyl-carrier protein] reductase, EC 1.1.1.-
   a (5Z)-3-oxotetracos-5-enoyl-[acp] + NADPH + H+ => a (3R,5Z)-3-hydroxytetracos-5-enoyl-[acp] + NADP+  (CCO-CYTOSOL)
   Genes: (lp_2764) or (lp_1674)
   Note: BIOCYC: RXN1G-72

268. RXN-14207, EC 2.7.1.40
   dGDP + phosphoenolpyruvate + H+ => dGTP + pyruvate  (CCO-CYTOSOL)
   Genes: lp_1897
   Note: BIOCYC: RXN-14207

269. RXN-11410
   2 hydroxyl radical + dGTP => 8-oxo-dGTP + H2O  (CCO-CYTOSOL)
   Note: BIOCYC: RXN-11410

270. RXN-14117, EC 2.7.1.40
   GDP + phosphoenolpyruvate + H+ => GTP + pyruvate  (CCO-CYTOSOL)
   Genes: lp_1897
   Note: BIOCYC: RXN-14117

271. RXN-14192, EC 2.7.1.40
   dADP + phosphoenolpyruvate + H+ => dATP + pyruvate  (CCO-CYTOSOL)
   Genes: lp_1897
   Note: BIOCYC: RXN-14192

272. RXN-14290
   2 hydroxyl radical + dATP => 2-hydroxy-dATP + H2O  (CCO-CYTOSOL)
   Note: BIOCYC: RXN-14290

273. Nucleoside triphosphate pyrophosphorylase (datp), EC 3.6.1.9
   dATP + H2O <=> dAMP + H+ + diphosphate  (CCO-CYTOSOL)
   Genes: (lp_1987) or (lp_0119) or (lp_2114)
   Note: BIOCYC: RXN0-384

274. RXN66-1, EC 1.11.1.6
   ethanol + hydrogen peroxide <=> acetaldehyde + 2 H2O  (CCO-CYTOSOL)
   Genes: lp_3578
   Note: BIOCYC: RXN66-1

275. RXN-18357, EC 1.5.1.3
   a 7,8-dihydrofolate + NADP+ => a folate + NADPH + H+  (CCO-CYTOSOL)
   Genes: lp_1869
   Note: BIOCYC: RXN-18357

276. RXN0-6994, EC 3.2.1.86
   methyl beta-D-glucoside 6-phosphate + H2O => methanol + beta-D-glucose 6-phosphate  (CCO-CYTOSOL)
   Genes: (lp_1401) or (lp_2777) or (lp_2778) or (lp_3011) or (lp_3132) or (lp_3512) or (lp_3525) or (lp_3526) or (lp_0440) or (lp_0906)
   Note: BIOCYC: RXN0-6994

277. alpha-D-Glucose 6-phosphate ketol-isomerase, EC 5.1.3.15
   alpha-D-glucose 6-phosphate <=> beta-D-glucose 6-phosphate  (CCO-CYTOSOL)
   Note: BIOCYC: GLUCOSE-6-PHOSPHATE-1-EPIMERASE-RXN

278. Hydorogen-peroxide:hydrogen-peroxide oxidoreductase, EC 1.11.1.6
   methanol + hydrogen peroxide => formaldehyde + 2 H2O  (CCO-CYTOSOL)
   Genes: lp_3578
   Note: BIOCYC: RXN-14189

279. 5,6,7,8-Tetrahydrofolate:NADP+ oxidoreductase, EC 1.5.1.3
   7,8-dihydrofolate monoglutamate + NADPH + H+ => tetrahydropteroyl mono-L-glutamate + NADP+  (CCO-CYTOSOL)
   Genes: lp_1869
   Note: BIOCYC: RXN-19329

280. Arbutin 6-phosphate glucohydrolase, EC 3.2.1.86
   arbutin-6-phosphate + H2O => hydroquinone + beta-D-glucose 6-phosphate  (CCO-CYTOSOL)
   Genes: (lp_1401) or (lp_2777) or (lp_2778) or (lp_3011) or (lp_3132) or (lp_3512) or (lp_3525) or (lp_3526) or (lp_0440) or (lp_0906)
   Note: BIOCYC: RXN0-5295

281. Salicin 6-phosphate glucohydrolase, EC 3.2.1.86
   salicin 6-phosphate + H2O => salicyl alcohol + beta-D-glucose 6-phosphate  (CCO-CYTOSOL)
   Genes: (lp_1401) or (lp_2777) or (lp_2778) or (lp_3011) or (lp_3132) or (lp_3512) or (lp_3525) or (lp_3526) or (lp_0440) or (lp_0906)
   Note: BIOCYC: RXN0-5297

282. 6-PHOSPHO-BETA-GLUCOSIDASE-RXN-CPD-15978/WATER//GLC-6-P/GLC.29., EC 3.2.1.86
   D-cellobiose 6'-phosphate + H2O => beta-D-glucopyranose + beta-D-glucose 6-phosphate  (CCO-CYTOSOL)
   Genes: (lp_1401) or (lp_2777) or (lp_2778) or (lp_3011) or (lp_3132) or (lp_3512) or (lp_3525) or (lp_3526) or (lp_0440) or (lp_0906)
   Note: BIOCYC: 6-PHOSPHO-BETA-GLUCOSIDASE-RXN

283. 6-PHOSPHO-BETA-GLUCOSIDASE-RXN-CPD-15978/WATER//GLC-6-P/ALPHA-GLUCOSE.39., EC 3.2.1.86
   D-cellobiose 6'-phosphate + H2O => alpha-D-glucopyranose + beta-D-glucose 6-phosphate  (CCO-CYTOSOL)
   Genes: (lp_1401) or (lp_2777) or (lp_2778) or (lp_3011) or (lp_3132) or (lp_3512) or (lp_3525) or (lp_3526) or (lp_0440) or (lp_0906)
   Note: BIOCYC: 6-PHOSPHO-BETA-GLUCOSIDASE-RXN

284. 6-PHOSPHO-BETA-GLUCOSIDASE-RXN-CPD-15978/WATER//GLC-6-P/Glucopyranose.39., EC 3.2.1.86
   D-cellobiose 6'-phosphate + H2O => D-glucopyranose + beta-D-glucose 6-phosphate  (CCO-CYTOSOL)
   Genes: (lp_1401) or (lp_2777) or (lp_2778) or (lp_3011) or (lp_3132) or (lp_3512) or (lp_3525) or (lp_3526) or (lp_0440) or (lp_0906)
   Note: BIOCYC: 6-PHOSPHO-BETA-GLUCOSIDASE-RXN

285. 6-PHOSPHO-BETA-GLUCOSIDASE-RXN-CPD-15978/WATER//ALPHA-GLC-6-P/GLC.35., EC 3.2.1.86
   D-cellobiose 6'-phosphate + H2O => beta-D-glucopyranose + alpha-D-glucose 6-phosphate  (CCO-CYTOSOL)
   Genes: (lp_1401) or (lp_2777) or (lp_2778) or (lp_3011) or (lp_3132) or (lp_3512) or (lp_3525) or (lp_3526) or (lp_0440) or (lp_0906)
   Note: BIOCYC: 6-PHOSPHO-BETA-GLUCOSIDASE-RXN